Lysine biosynthesis in Streptococcus sp. HSISS2
Subsystem of 1316411.3 (emmamglass/PATHGENN), a genome-scale metabolic model of Streptococcus sp. HSISS2. It holds 12 reactions and 17 genes.
The model file names no subsystems; reactions are grouped by the subsystem or pathway that their identifiers have in BiGG, VMH, KEGG or MetaCyc, so a group may be only a fragment of its pathway.
The model names genes by KEGG entries, such as stc:str1127. These are probably homologs, not this organism's own genes.

reaction | equation | compartment | EC | gene rule | PMID
rxn01973_c: N-Succinyl-LL-2,6-diaminoheptanedioate amidohydrolase | N-Succinyl-L-2,6-diaminopimelate + H2O <=> Succinate + LL-2,6-Diaminopimelate | cytosol | 3.5.1.18 | stc:str1127 or seqi:A6J79_04400 or ssr:SALIVB_0305 or stf:Ssal_01888 | -
rxn01972_c: N6-Acetyl-LL-2,6-diaminoheptanedioate amidohydrolase | N-acetyl-LL-2,6-diaminopimelate + H2O <=> Acetate + LL-2,6-Diaminopimelate | cytosol | 3.5.1.47 | ssah:HSISS4_01738 or stc:str1838 | -
rxn01974_c: LL-2,6-Diaminoheptanedioate 2-epimerase | LL-2,6-Diaminopimelate <=> meso-2,6-Diaminopimelate | cytosol | 5.1.1.7 | - | -
rxn27788_c: DAP-decarboxylase | meso-2,6-Diaminopimelate + H+ => L-Lysine + CO2 | cytosol | 4.1.1.20 | strs:SSAL8618_01590 | -
rxn02011_c: Udp-N-Acetylmuramoyl-L-Alanyl-D-Glutamate:(L)-Meso-2,6-Diaminoheptanedioate Gamma-Ligase (Adp-Forming) | ATP + meso-2,6-Diaminopimelate + UDP-N-acetylmuramoyl-L-alanyl-D-glutamate => UDP-N-acetylmuramoyl-L-alanyl-D-gamma-glutamyl-meso-2-6-diaminopimelate + ADP + Phosphate + H+ | cytosol | 6.3.2.13 | - | -
rxn13914_c: UDP-N-acetylmuramoyl-L-alanyl-D-glutamyl-meso-2,6-diaminopimeloyl-D-alanyl-D-alanine synthetase | UDP-N-acetylmuramoyl-L-alanyl-D-gamma-glutamyl-meso-2-6-diaminopimelate + ATP + Ala-Ala <=> UDP-N-acetylmuramoyl-L-alanyl-D-glutamyl-6-carboxy-L-lysyl-D-alanyl- D-alanine + ADP + Phosphate + H+ | cytosol | 6.3.2.10, 6.3.2.15 | stj:SALIVA_1630 or seqi:A6J79_00530 or halk:CUU95_12670 | -
rxn17384_c: 2-Aminoadipic Aminotransferase | L-2-Aminoadipate + 2-Oxoglutarate <=> 2-Oxoadipate + L-Glutamate | cytosol | 2.6.1.39 | eac:EAL2_c09840 or cbv:U729_3043 | -
rxn03086_c: Acetyl-L,L-diaminopimelate aminotransferase | 2-Oxoglutarate + N-acetyl-LL-2,6-diaminopimelate <=> L-2-Acetamido-6-oxopimelate + L-Glutamate | cytosol | 2.6.1.- | seqi:A6J79_03105 or stj:SALIVA_0036 | -
rxn03087_c: N-Succinyl-L-2,6-Diaminoheptanedioate:2-Oxoglutarate Amino-Transferase | 2-Oxoglutarate + N-Succinyl-L-2,6-diaminopimelate <=> L-Glutamate + N-Succinyl-L-2-amino-6-oxopimelate | cytosol | 2.6.1.17 | stf:Ssal_01696 | -
rxn03031_c: Succinyl-Coa:2,3,4,5-Tetrahydropyridine-2,6-Dicarboxylate N-Succinyltransferase | Succinyl-CoA + tetrahydrodipicolinate + H2O <=> N-Succinyl-L-2-amino-6-oxopimelate + CoA | cytosol | 2.3.1.117 | stj:SALIVA_1907 | -
rxn27816_c: (S)-2,3,4,5-tetrahydropyridine-2,6-dicarboxylate:NAD(P)+ oxidoreductase | NAD + tetrahydrodipicolinate <=> Dihydrodipicolinate + NADH + H+ | cytosol | 1.3.1.26 | stf:Ssal_01774 | -
rxn27815_c: (S)-2,3,4,5-tetrahydropyridine-2,6-dicarboxylate:NAD(P)+ oxidoreductase | NADP + tetrahydrodipicolinate <=> NADPH + H+ + Dihydrodipicolinate | cytosol | 1.3.1.26 | stf:Ssal_01774 | -

Genes: stc:str1127, seqi:A6J79_04400, ssr:SALIVB_0305, stf:Ssal_01888, ssah:HSISS4_01738, stc:str1838, stj:SALIVA_1630, seqi:A6J79_00530, halk:CUU95_12670, eac:EAL2_c09840, cbv:U729_3043, strs:SSAL8618_01590, stj:SALIVA_1907, seqi:A6J79_03105, stj:SALIVA_0036, stf:Ssal_01696, stf:Ssal_01774